Lysine degradation in an organism or community that the file does not name
Subsystem of Psychrobacter_sp_A19_bc63_testmultiplegenomes (TheMEMOLab/SalmonMicrobialGenomeAtlas_SMGA), a genome-scale metabolic model of an organism or community that the file does not name. It holds 4 reactions and 3 genes.
The model file names no subsystems; reactions are grouped by the subsystem or pathway that their identifiers have in BiGG, VMH, KEGG or MetaCyc, so a group may be only a fragment of its pathway.

1. L lysine NADPH oxygen oxidoreductase 6 hydroxylating, EC 1.14.13.59
   O2 + NADPH + L-Lysine → H2O + NADP+ + N6-Hydroxy-L-lysine  (cytosol)
   Genes: Psychrobacter_sp._A19_bc63__testmultiplegenomes.RAST.CDS.1301

2. Acetyl CoA N6 hydroxy L lysine 6 acetyltransferase, EC 2.3.1.102
   Acetyl-CoA + N6-Hydroxy-L-lysine → CoA + N6-Acetyl-N6-hydroxylysine  (cytosol)
   Genes: Psychrobacter_sp._A19_bc63__testmultiplegenomes.RAST.CDS.1302

3. L Lysine 2 3 aminomutase, EC 5.4.3.2
   L-Lysine ⇌ (3S)-3,6-Diaminohexanoate  (cytosol)
   Genes: Psychrobacter_sp._A19_bc63__testmultiplegenomes.RAST.CDS.2648

4. R04175
   6-Amino-2-oxohexanoate → H2O + H+ + Delta1-Piperideine-2-carboxylate  (cytosol)
   Genes: unknown gene

Genes: Psychrobacter_sp._A19_bc63__testmultiplegenomes.RAST.CDS.1301, Psychrobacter_sp._A19_bc63__testmultiplegenomes.RAST.CDS.2648, Psychrobacter_sp._A19_bc63__testmultiplegenomes.RAST.CDS.1302